Organism: Rattus norvegicus
Category: Metabolic
Propagated by homology from PW020650

## Summary
A triglyceride (TG, triacylglycerol, TAG, or triacylglyceride) is an ester derived from glycerol and three fatty acids. Triglycerides are the main constituents of body fat in humans and other animals, as well as vegetable fat. They are also present in the blood to enable the bidirectional transference of adipose fat and blood glucose from the liver, and are a major component of human skin oils. (Wikipedia) De novo biosynthesis of triglycerides is also known as the phosphatidic acid pathway, and it is mainly associated with the liver and adipose tissue. All membrane-localized enzymes are coloured dark green in the image. First, dihydroxyacetone phosphate (or glycerone phosphate) from glycolysis is used by the cytosolic enzyme glycerol-3-phosphate dehydrogenase [NAD(+)] to synthesize sn-glycerol 3-phosphate. Second, the mitochondrial outer membrane enzyme glycerol-3-phosphate acyltransferase esterifies an acyl-group to the sn-1 position of sn-glycerol 3-phosphate to form 1-acyl-sn-glycerol 3-phosphate (lysophosphatidic acid or LPA). The next three steps are localized to the endoplasmic reticulum membrane. The enzyme 1-acyl-sn-glycerol-3-phosphate acyltransferase converts LPA into phosphatidic acid (1,2-diacyl-sn-glycerol 3-phosphate) by esterifying an acyl-group to the sn-2 position of the glycerol backbone. Next, magnesium-dependent phosphatidate phosphatase catalyzes the conversion of phosphatidic acid into diacylglycerol. Last, the enzyme diacylglycerol O-acyltransferase synthesizes triacylglycerol from diacylglycerol and a fatty acyl-CoA.

## Proteins
Glycerol-3-phosphate dehydrogenase [NAD(+)], cytoplasmic (Gpd1, Q5I0F4)

## Metabolites
Coenzyme A; DG(22:0/22:1(13Z)/0:0); Dihydroxyacetone phosphate; Docosanoyl-CoA; Erucoyl-CoA; Glycerol 3-phosphate; Hydrogen Ion; LysoPA(22:0/0:0); NAD; NADH; PA(22:0/22:1(13Z)); Phosphate; TG(22:0/22:1(13Z)/18:3(6Z,9Z,12Z)); Water; γ-Linolenoyl-CoA

## Reactions among these elements
1. Dihydroxyacetone phosphate + NADH => Glycerol 3-phosphate + NAD; catalysed by Glycerol-3-phosphate dehydrogenase [NAD(+)], cytoplasmic
2. Docosanoyl-CoA + Glycerol 3-phosphate => Coenzyme A + LysoPA(22:0/0:0); catalysed by Glycerol-3-phosphate acyltransferase (Gpat2)
3. LysoPA(22:0/0:0) + Erucoyl-CoA => Coenzyme A + PA(22:0/22:1(13Z)); catalysed by 1-Acyl-sn-glycerol-3-phosphate acyltransferase
4. PA(22:0/22:1(13Z)) + Water => DG(22:0/22:1(13Z)/0:0) + Phosphate; catalysed by Phosphatidate phosphatase
5. DG(22:0/22:1(13Z)/0:0) + γ-Linolenoyl-CoA => TG(22:0/22:1(13Z)/18:3(6Z,9Z,12Z)) + Coenzyme A; catalysed by Diacylglycerol O-acyltransferase

Pathway: De Novo Triacylglycerol Biosynthesis TG(22:0/22:1(13Z)/18:3(6Z,9Z,12Z)) (PW171293)